A KEGG organism pathway
Organism: Porphyrobacter sp. ULC335 (Prokaryotes > Bacteria > Alphaproteobacteria > Porphyrobacter)
Genes are placed on KEGG's reference pathway by orthology. The organism may not use every step.
Only part of this genome's gene assignments is listed here.

[Genes]
- glnA (KVF90_07945): glutamine synthetase [K01915; EC 6.3.1.2]
- rpoN (KVF90_02165): RNA polymerase sigma-54 factor [K03092]

The pathway described above: Two-component system - Porphyrobacter sp. ULC335
KEGG pathway poru02020
Class: Environmental Information Processing > Signal transduction
